Organism: Bos taurus
Category: Metabolic

Summary:
A triglyceride (TG, triacylglycerol, TAG, or triacylglyceride) is an ester derived from glycerol and three fatty acids. Triglycerides are the main constituents of body fat in humans and other animals, as well as vegetable fat. They are also present in the blood to enable the bidirectional transference of adipose fat and blood glucose from the liver, and are a major component of human skin oils (Wikipedia). De novo biosynthesis of triglycerides is also known as the phosphatidic acid pathway, and it is mainly associated with the liver and adipose tissue. All membrane-localized enzymes are coloured dark green in the image. First, dihydroxyacetone phosphate (or glycerone phosphate) from glycolysis is used by the cytosolic enzyme glycerol-3-phosphate dehydrogenase [NAD(+)] to synthesize sn-glycerol 3-phosphate. Second, the mitochondrial outer membrane enzyme glycerol-3-phosphate acyltransferase esterifies an acyl-group to the sn-1 position of sn-glycerol 3-phosphate to form 1-acyl-sn-glycerol 3-phosphate (lysophosphatidic acid or LPA). The next three steps are localized to the endoplasmic reticulum membrane. The enzyme 1-acyl-sn-glycerol-3-phosphate acyltransferase converts LPA into phosphatidic acid (1,2-diacyl-sn-glycerol 3-phosphate) by esterifying an acyl-group to the sn-2 position of the glycerol backbone. Next, magnesium-dependent phosphatidate phosphatase catalyzes the conversion of phosphatidic acid into diacylglycerol. Last, the enzyme diacylglycerol O-acyltransferase synthesizes triacylglycerol from diacylglycerol and a fatty acyl-CoA.

Steps:
1. NADH + Dihydroxyacetone phosphate + Hydrogen Ion => NAD + Glycerol 3-phosphate; catalyst: Glycerol-3-phosphate dehydrogenase [NAD(+)], cytoplasmic (GPD1)
2. Glycerol 3-phosphate + cis-Vaccenoyl-CoA => Coenzyme A + LPA(18:1(11Z)/0:0); catalyst: Dihydroxyacetone phosphate acyltransferase (GNPAT)
3. Transport: LPA(18:1(11Z)/0:0) [Mitochondrial Outer Membrane] => LPA(18:1(11Z)/0:0) [Endoplasmic Reticulum Membrane]
4. Docosadienoyl-CoA + LPA(18:1(11Z)/0:0) => Coenzyme A + PA(18:1(11Z)/22:2(13Z,16Z)); catalyst: 1-acyl-sn-glycerol-3-phosphate acyltransferase alpha (AGPAT1)
5. PA(18:1(11Z)/22:2(13Z,16Z)) + Water => DG(18:1(11Z)/22:2(13Z,16Z)/0:0) + Phosphate; catalyst: Lipin 1 (LPIN1)
6. DG(18:1(11Z)/22:2(13Z,16Z)/0:0) + Tetracosanoyl-CoA => Coenzyme A + TG(18:1(11Z)/22:2(13Z,16Z)/24:0); catalyst: Diacylglycerol O-acyltransferase 1 (DGAT1)

Linked pathways:
Glycolysis via Dihydroxyacetone phosphate

Proteins:
Glycerol-3-phosphate dehydrogenase [NAD(+)], cytoplasmic (GPD1, Q5EA88); Dihydroxyacetone phosphate acyltransferase (GNPAT, A4IF87); Lipin 1 (LPIN1, E1BPE8); Diacylglycerol O-acyltransferase 1 (DGAT1, Q8MK44); 1-acyl-sn-glycerol-3-phosphate acyltransferase alpha (AGPAT1, Q95JH2)

Metabolites:
Coenzyme A; DG(18:1(11Z)/22:2(13Z,16Z)/0:0); Dihydroxyacetone phosphate; Docosadienoyl-CoA; Glycerol 3-phosphate; Hydrogen Ion; LPA(18:1(11Z)/0:0); NAD; NADH; PA(18:1(11Z)/22:2(13Z,16Z)); Phosphate; TG(18:1(11Z)/22:2(13Z,16Z)/24:0); Tetracosanoyl-CoA; Water; cis-Vaccenoyl-CoA

Pathway: De Novo Triacylglycerol Biosynthesis TG(18:1(11Z)/22:2(13Z,16Z)/24:0) (SMP0075103, PW076119)